One subsystem of SRR9206066.asm1 (Gibbons-Lab/2021_microbiome_course_data), a genome-scale metabolic model of an organism or community that the file does not name: 7 reactions and 3 genes.
The model file names no subsystems; reactions are grouped by the subsystem or pathway that their identifiers have in BiGG, VMH, KEGG or MetaCyc, so a group may be only a fragment of its pathway.

1. Cadaverine aminotranferase
   1,5-Diaminopentane + 2-Oxoglutarate -> L-Glutamate + H2O + H+ + Piperideine  (cytosol)

2. 5-aminopentanoate:2-oxoglutarate aminotransferase, EC 2.6.1.48
   5-Aminopentanoate + 2-Oxoglutarate <-> L-Glutamate + 5-Oxopentanoate  (cytosol)
   Genes: k141_34_10

3. Glutarate-semialdehyde:NAD+ oxidoreductase, EC 1.2.1.20
   H2O + Nicotinamide adenine dinucleotide + 5-Oxopentanoate <-> Glutarate + 2 H+ + Nicotinamide adenine dinucleotide - reduced  (cytosol)

4. Glutaryl-CoA synthetase, EC 6.2.1.6
   ATP + Coenzyme A + Glutarate -> ADP + Glutaryl-CoA mitochondria + Phosphate  (cytosol)
   Genes: k141_22_213

5. Glutaryl CoAdihydrolipoamide S succinyltransferase, EC 2.3.1.61
   S-Glutaryldihydrolipoamide + Coenzyme A <-> Dihydrolipoamide + Glutaryl-CoA mitochondria  (cytosol)
   Genes: k141_61_68

6. Piperideine dehydrogenase, EC 1.5.1
   2 H2O + Nicotinamide adenine dinucleotide + Piperideine -> 5-Aminopentanoate + H+ + Nicotinamide adenine dinucleotide - reduced  (cytosol)

7. 2 Oxoadipatelipoamde 2 oxidoreductase decarboxylating and acceptor succinylating, EC 1.2.4.2
   2 Oxoadipate + H+ + Lipoamide -> S-Glutaryldihydrolipoamide + CO2  (cytosol)
   Genes: k141_61_68

Genes: k141_34_10, k141_22_213, k141_61_68

Subsystem: Lysine metabolism